Path2Models BMID000000142112: Butanoate metabolism
Organism: Geitlerinema sp. PCC 7407
7 reactions and 13 genes.
The model assigns no subsystems; reactions are grouped by the KEGG pathway of their KEGG reaction, so a group may be only a fragment of its pathway. Arrows are two-way because the pipeline did not curate directions.

- 2 H(+) + NADH(2-) + succinate(2-) <-> 4-oxobutanoate + H2O + NAD(+) in the intracellular. Succinate-semialdehyde:NAD+ oxidoreductase (EC 1.2.1.16, 1.2.1.24), encoded by GEI7407_1262 or GEI7407_3350.
- H(+) + NADH(2-) + butanoyl-CoA <-> butanal + CoA + NAD(+) in the intracellular. butanal:NAD+ oxidoreductase (CoA-acylating) (EC 1.2.1.10, 1.2.1.57), encoded by GEI7407_1921.
- 2 H(+) + succinate(2-) + NADPH <-> 4-oxobutanoate + H2O + NADP(+) in the intracellular. Succinate-semialdehyde:NADP+ oxidoreductase (EC 1.2.1.16, 1.2.1.79), encoded by GEI7407_1262 or GEI7407_3350.
- succinate(2-) + Ubiquinone <-> Ubiquinol + fumarate(2-) in the intracellular. Succinate:ubiquinone oxidoreductase (EC 1.3.5.1), encoded by GEI7407_1473 or GEI7407_3373.
- H(+) + 2 pyruvate <-> CO(2) + 2-acetyllactate in the intracellular. pyruvate:pyruvate acetaldehydetransferase (decarboxylating) (EC 2.2.1.6, 4.1.3.18), encoded by GEI7407_1127 or GEI7407_1261 or GEI7407_3226.
- H(+) + CO(2) + reduced ferredoxin + acetyl-CoA(4-) <-> CoA + oxidized ferredoxin + pyruvate in the intracellular. pyruvate:ferredoxin 2-oxidoreductase (CoA-acetylating) (EC 1.2.7.-, 1.2.7.1), encoded by GEI7407_1183 or GEI7407_1189 or GEI7407_2555 or GEI7407_2776 or GEI7407_1923.
- CoA + pyruvate <-> acetyl-CoA(4-) + formate in the intracellular. Acetyl-CoA:formate C-acetyltransferase (EC 1.97.1.4, 2.3.1.54), encoded by GEI7407_1183 or GEI7407_1189 or GEI7407_2555 or GEI7407_2776.